Fatty Acid Degradation in an organism or community that the file does not name
Subsystem of SB2B_base (Unsaif/metabolic_modelling_advancements), a genome-scale metabolic model of an organism or community that the file does not name. It holds 3 reactions and 3 genes.
The model file names no subsystems; reactions are grouped by the subsystem or pathway that their identifiers have in BiGG, VMH, KEGG or MetaCyc, so a group may be only a fragment of its pathway.

reaction | equation | compartment | EC | gene rule | PMID
ACOAD1: Acyl-CoA dehydrogenase (butanoyl-CoA) | Crotonoyl-CoA + H+ + Nicotinamide adenine dinucleotide - reduced → Butanoyl-CoA + Nicotinamide adenine dinucleotide | cytosol | 1.3.99.2 | WP_011759492.1 | -
ACOAD2: Acyl-CoA dehydrogenase (hexanoyl-CoA) | H+ + Trans-Hex-2-enoyl-CoA + Nicotinamide adenine dinucleotide - reduced → Hexanoyl-CoA (n-C6:0CoA) + Nicotinamide adenine dinucleotide | cytosol | 1.3.1.44 | WP_011759492.1 or WP_011759983.1 | -
FACOAL140: Fatty acid  CoA ligase  tetradecanoate | ATP + Coenzyme A + Tetradecanoate (n-C14:0) → AMP + Diphosphate + Tetradecanoyl-CoA (n-C14:0CoA) | cytosol | - | WP_011760017.1 | -